One subsystem of YL58 (AGStecher/OMM12-Resource), a genome-scale metabolic model of Blautia producta: 17 reactions and 4 genes.

reaction | equation | compartment | EC | gene rule | PMID
ATP:pyruvate 2-O-phosphotransferase | H+ + ADP + Phosphoenolpyruvate -> Pyruvate + ATP | cytosol | 2.7.1.40 | QQQ94060_1 | -
L-Alanine:2-oxoglutarate aminotransferase | 2-Oxoglutarate + L-Alanine <-> Pyruvate + L-Glutamate | cytosol | 2.6.1.2 | QQQ92342_1 | -
L-Aspartate:2-oxoglutarate aminotransferase | 2-Oxoglutarate + L-Aspartate <-> L-Glutamate + Oxaloacetate | cytosol | 2.6.1.1 | QQQ92726_1 | -
L-Phenylalanine:2-oxoglutarate aminotransferase | 2-Oxoglutarate + L-Phenylalanine <-> L-Glutamate + Phenylpyruvate | cytosol | 2.6.1.1, 2.6.1.57, 2.6.1.27 | QQQ92726_1 | -
L-Tyrosine:2-oxoglutarate aminotransferase | 2-Oxoglutarate + L-Tyrosine <-> L-Glutamate + p-hydroxyphenylpyruvate | cytosol | 2.6.1.1 | QQQ92726_1 | -
L-Cysteine:2-oxoglutarate aminotransferase | 2-Oxoglutarate + L-Cysteine <-> L-Glutamate + Mercaptopyruvate | cytosol | 2.6.1.1 | QQQ92726_1 | -
L-Cysteate:2-oxoglutarate aminotransferase | 2-Oxoglutarate + L-Cysteate <-> L-Glutamate + 3-Sulfopyruvate | cytosol | 2.6.1.1 | QQQ92726_1 | -
3-Sulfino-L-alanine:2-oxoglutarate aminotransferase | 2-Oxoglutarate + 3-Sulfinoalanine <-> L-Glutamate + 3-Sulfinopyruvate | cytosol | 2.6.1.1 | QQQ92726_1 | -
L-erythro-4-Hydroxyglutamate:2-oxoglutarate aminotransferase | 2-Oxoglutarate + (2S,4R)-2-amino-4-hydroxypentanedioate <-> L-Glutamate + (2R)-2-hydroxy-4-oxopentanedioate | cytosol | 2.6.1.1 | QQQ92726_1 | -
alanine racemase | L-Alanine <-> D-Alanine | cytosol | 5.1.1.10, 5.1.1.1 | QQQ93230_1 | -
GTP:pyruvate 2-O-phosphotransferase | H+ + Phosphoenolpyruvate + GDP -> Pyruvate + GTP | cytosol | 2.7.1.40 | QQQ94060_1 | -
CTP:pyruvate 2-O-phosphotransferase | H+ + Phosphoenolpyruvate + CDP -> Pyruvate + CTP | cytosol | 2.7.1.40 | QQQ94060_1 | -
UTP:pyruvate 2-O-phosphotransferase | H+ + UDP + Phosphoenolpyruvate -> Pyruvate + UTP | cytosol | 2.7.1.40 | QQQ94060_1 | -
ITP:pyruvate 2-O-phosphotransferase | H+ + Phosphoenolpyruvate + IDP -> Pyruvate + ITP | cytosol | 2.7.1.40 | QQQ94060_1 | -
dATP:pyruvate 2-O-phosphotransferase | H+ + Phosphoenolpyruvate + dADP -> Pyruvate + dATP | cytosol | 2.7.1.40 | QQQ94060_1 | -
dGTP:pyruvate 2-O-phosphotransferase | H+ + Phosphoenolpyruvate + dGDP -> Pyruvate + dGTP | cytosol | 2.7.1.40 | QQQ94060_1 | -
NTP:pyruvate O2-phosphotransferase | H+ + Phosphoenolpyruvate + NDP -> Pyruvate + NTP | cytosol | 2.7.1.40 | QQQ94060_1 | -

Genes: QQQ94060_1, QQQ92342_1, QQQ92726_1, QQQ93230_1

Subsystem: anaerobic energy metabolism (invertebrates, cytosol)